# De Novo Triacylglycerol Biosynthesis TG(14:0/22:1(13Z)/20:0) (SMP0151181)

Organism: Bos taurus
Category: Metabolite Pathway / Metabolic
Propagated by homology from SMP0016549

## Description
A triglyceride (TG, triacylglycerol, TAG, or triacylglyceride) is an ester derived from glycerol and three fatty acids. Triglycerides are the main constituents of body fat in humans and other animals, as well as vegetable fat. They are also present in the blood to enable the bidirectional transference of adipose fat and blood glucose from the liver, and are a major component of human skin oils. (Wikipedia) De novo biosynthesis of triglycerides is also known as the phosphatidic acid pathway, and it is mainly associated with the liver and adipose tissue. All membrane-localized enzymes are coloured dark green in the image. First, dihydroxyacetone phosphate (or glycerone phosphate) from glycolysis is used by the cytosolic enzyme glycerol-3-phosphate dehydrogenase [NAD(+)] to synthesize sn-glycerol 3-phosphate. Second, the mitochondrial outer membrane enzyme glycerol-3-phosphate acyltransferase esterifies an acyl-group to the sn-1 position of sn-glycerol 3-phosphate to form 1-acyl-sn-glycerol 3-phosphate (lysophosphatidic acid or LPA). The next three steps are localized to the endoplasmic reticulum membrane. The enzyme 1-acyl-sn-glycerol-3-phosphate acyltransferase converts LPA into phosphatidic acid (1,2-diacyl-sn-glycerol 3-phosphate) by esterifying an acyl-group to the sn-2 position of the glycerol backbone. Next, magnesium-dependent phosphatidate phosphatase catalyzes the conversion of phosphatidic acid into diacylglycerol. Last, the enzyme diacylglycerol O-acyltransferase synthesizes triacylglycerol from diacylglycerol and a fatty acyl-CoA.

## Proteins
Glycerol-3-phosphate dehydrogenase [NAD(+)], cytoplasmic (GPD1, Q5EA88)

## Metabolites
Coenzyme A; DG(14:0/22:1(13Z)/0:0); Dihydroxyacetone phosphate; Eicosanoyl-CoA; Erucoyl-CoA; Glycerol 3-phosphate; Hydrogen Ion; LysoPA(14:0/0:0); NAD; NADH; PA(14:0/22:1(13Z)); Phosphate; Tetradecanoyl-CoA ; TG(14:0/22:1(13Z)/20:0); Water

## Reactions among these elements
1. Dihydroxyacetone phosphate + NADH => Glycerol 3-phosphate + NAD; catalyst: Glycerol-3-phosphate dehydrogenase [NAD(+)], cytoplasmic (GPD1)
2. Tetradecanoyl-CoA  + Glycerol 3-phosphate => Coenzyme A + LysoPA(14:0/0:0); catalyst: Glycerol-3-phosphate acyltransferase (GNPAT), glycerol-3-phosphate acyltransferase
3. LysoPA(14:0/0:0) + Erucoyl-CoA => Coenzyme A + PA(14:0/22:1(13Z)); catalyst: 1-Acyl-sn-glycerol-3-phosphate acyltransferase (AGPAT1)
4. PA(14:0/22:1(13Z)) + Water => DG(14:0/22:1(13Z)/0:0) + Phosphate; catalyst: Phosphatidate phosphatase
5. DG(14:0/22:1(13Z)/0:0) + Eicosanoyl-CoA => TG(14:0/22:1(13Z)/20:0) + Coenzyme A; catalyst: Diacylglycerol O-acyltransferase

## References
PMID 16305752, PMID 16276094, PMID 11860120, PMID 19393038, PMID 11827942, PMID 12077321